NT5005 (franciscozorrilla/melanie_screen_GEMs): Methylglyoxal Metabolism
Organism: an organism or community that the file does not name
3 reactions and 6 genes.
The model file names no subsystems; reactions are grouped by the subsystem or pathway that their identifiers have in BiGG, VMH, KEGG or MetaCyc, so a group may be only a fragment of its pathway.

reaction | equation | compartment | EC | gene rule | PMID
Methylglyoxal synthase | Dihydroxyacetone phosphate → Methylglyoxal + Phosphate | cytosol | 4.2.3.3 | NZ_CP022413_2_1282 or NZ_CP022413_2_1378 or NZ_CP022413_2_2210 (can also be spontaneous) | -
Lactoylglutathione lyase | Reduced glutathione + Methylglyoxal → (R)-S-Lactoylglutathione | cytosol | 4.4.1.5 | NZ_CP022413_2_1107 or NZ_CP022413_2_898 | -
Hydroxyacylglutathione hydrolase | H2O + (R)-S-Lactoylglutathione → Reduced glutathione + H+ + D-Lactate | cytosol | 3.1.2.6 | NZ_CP022413_2_985 | -

Genes: NZ_CP022413_2_985, NZ_CP022413_2_1107, NZ_CP022413_2_898, NZ_CP022413_2_1282, NZ_CP022413_2_1378, NZ_CP022413_2_2210